# Caprolactam degradation - Pseudomonas aeruginosa PA1
KEGG pathway paep00930
Organism: Pseudomonas aeruginosa PA1 (Prokaryotes > Bacteria > other Gammaproteobacteria > Pseudomonas)
Genes are placed on KEGG's reference pathway by orthology. The organism may not use every step.
Class: Metabolism > Xenobiotics biodegradation and metabolism

Reactions
  Adipyl-CoA => 5-Carboxy-2-pentenoyl-CoA. Adipyl-CoA + FAD <=> 5-Carboxy-2-pentenoyl-CoA + FADH2 (R06943, EC 1.3.99.-). Catalysed by acyl-CoA dehydrogenase: PA1S_17860.
  5-Carboxy-2-pentenoyl-CoA => (3S)-3-Hydroxyadipyl-CoA. 5-Carboxy-2-pentenoyl-CoA + H2O <=> (3S)-3-Hydroxyadipyl-CoA (R06942, EC 4.2.1.17). Catalysed by enoyl-CoA hydratase: PA1S_07455, PA1S_17870; 3-hydroxyacyl-CoA dehydrogenase / enoyl-CoA hydratase / 3-hydroxybutyryl-CoA epimerase: PA1S_17320; 3-hydroxyacyl-CoA dehydrogenase / enoyl-CoA hydratase / 3-hydroxybutyryl-CoA epimerase / enoyl-CoA isomerase: fadB (PA1S_10320).
  (3S)-3-Hydroxyadipyl-CoA => 3-Oxoadipyl-CoA. (3S)-3-Hydroxyadipyl-CoA + NAD+ <=> 3-Oxoadipyl-CoA + NADH + H+ (R06941, EC 1.1.1.35). Catalysed by 3-hydroxyacyl-CoA dehydrogenase / enoyl-CoA hydratase / 3-hydroxybutyryl-CoA epimerase: PA1S_17320; 3-hydroxyacyl-CoA dehydrogenase / enoyl-CoA hydratase / 3-hydroxybutyryl-CoA epimerase / enoyl-CoA isomerase: fadB.
  Cyclohexane => Cyclohexanol. Cyclohexane + Oxygen + NADH + H+ <=> Cyclohexanol + NAD+ + H2O (R06945, EC 1.14.15.3). Catalysed by alkane 1-monooxygenase: PA1S_12750, PA1S_18400.
